161 (emmaatlls/git_repository_emma): Alanine and Aspartate Metabolism
Organism: an organism or community that the file does not name
10 reactions and 17 genes.
The model file names no subsystems; reactions are grouped by the subsystem or pathway that their identifiers have in BiGG, VMH, KEGG or MetaCyc, so a group may be only a fragment of its pathway.

1. Alanine racemase, EC 5.1.1.1
   L-Alanine <-> D-Alanine  (cytosol)
   Genes: JKJGDJ_02555 or JKJGDJ_03048
   Rhea 20249, 20250; KEGG R00401; MetaNetX MNXR95693

2. D-Amino acid dehydrogenase, EC 1.4.99.1
   D-Alanine + FAD + H2O -> FADH2 + Ammonium + Pyruvate  (cytosol)
   Genes: JKJGDJ_03037 or JKJGDJ_03104
   MetaNetX MNXR97073

3. L-alanine transaminase, EC 2.6.1.2
   2-Oxoglutarate + L-Alanine <-> L-Glutamate + Pyruvate  (cytosol)
   Genes: JKJGDJ_00779 or JKJGDJ_01138
   Rhea 19453, 19454; KEGG R00258; MetaNetX MNXR95698

4. Aspartate transaminase, EC 2.6.1.1
   2-Oxoglutarate + L-Aspartate <-> L-Glutamate + Oxaloacetate  (cytosol)
   Genes: JKJGDJ_00779 or JKJGDJ_00944 or JKJGDJ_01115 or JKJGDJ_03038
   Rhea 21824, 21825; KEGG R00355; MetaNetX MNXR96079

5. L-asparaginase, EC 3.5.1.1, 3.5.1.38, 3.5.5.4
   L-Asparagine + H2O -> L-Aspartate + Ammonium  (periplasm)
   Genes: JKJGDJ_00827
   Rhea 21016, 21017; KEGG R00485; MetaNetX MNXR96056

6. Aspartate racemase, EC 5.1.1.13
   D-Aspartate <-> L-Aspartate  (cytosol)
   Genes: JKJGDJ_01068 or JKJGDJ_05659
   Rhea 14973, 14974; KEGG R00491; MetaNetX MNXR96097

7. Asparagine synthase (glutamine-hydrolysing), EC 6.3.5.4
   L-Aspartate + ATP + L-Glutamine + H2O -> AMP + L-Asparagine + L-Glutamate + H+ + Diphosphate  (cytosol)
   Genes: JKJGDJ_05253 or JKJGDJ_05265
   Rhea 12228, 12229; KEGG R00578; MetaNetX MNXR96059

8. L-asparaginase, EC 3.5.1.1, 3.5.1.38, 3.5.5.4
   L-Asparagine + H2O -> L-Aspartate + Ammonium  (cytosol)
   Genes: JKJGDJ_00827 or JKJGDJ_01345
   Rhea 21016, 21017; KEGG R00485; MetaNetX MNXR96056

9. Asparagine synthetase, EC 6.3.1.1, 6.3.5.4
   L-Aspartate + ATP + Ammonium -> AMP + L-Asparagine + H+ + Diphosphate  (cytosol)
   Genes: JKJGDJ_00827
   Rhea 11372, 11373; KEGG R00483; MetaNetX MNXR96060

10. L-aspartate oxidase, EC 1.4.3.16, 1.4.3.2
   L-Aspartate + H2O + O2 -> Hydrogen peroxide + Ammonium + Oxaloacetate  (cytosol)
   Genes: JKJGDJ_01722 or JKJGDJ_02265
   Rhea 19025, 19026; KEGG R00357; MetaNetX MNXR96088

Genes: JKJGDJ_02555, JKJGDJ_03048, JKJGDJ_00779, JKJGDJ_01138, JKJGDJ_00827, JKJGDJ_01345, JKJGDJ_05253, JKJGDJ_05265, JKJGDJ_01722, JKJGDJ_02265, JKJGDJ_01068, JKJGDJ_05659, JKJGDJ_00944, JKJGDJ_01115, JKJGDJ_03038, JKJGDJ_03037, JKJGDJ_03104